1496.3072.PATRIC.KEGGprot.bhi (csbl/cdifficile_diet_interactions): Propanoate metabolism
Organism: an organism or community that the file does not name
8 reactions and 13 genes.
The model file names no subsystems; reactions are grouped by the subsystem or pathway that their identifiers have in BiGG, VMH, KEGG or MetaCyc, so a group may be only a fragment of its pathway.
The model names genes by KEGG entries, such as cdc:CD196_2519. These are probably homologs, not this organism's own genes.

- Acetate + Acetoacetyl-CoA <-> Acetyl-CoA + Acetoacetate in the cytosol. Acetoacetyl-CoA:acetate CoA-transferase (EC 2.8.3.-, 2.8.3.8), encoded by cdc:CD196_2519 or cdc:CD196_2518.
- Propionate + ATP <-> Propionyl phosphate + ADP in the cytosol. ATP:propanoate phosphotransferase (EC 2.7.2.1, 2.7.2.15), encoded by cdf:CD630_11750.
- Propionyl-CoA + Phosphate <-> CoA + Propionyl phosphate in the cytosol. PTAALT-RXN (EC 2.3.1.-, 2.3.1.222, 2.3.1.8), encoded by rtg:NCTC13098_06494 or pdc:CDIF630_02124 or cdc:CD196_2524.
- 2-Hydroxybutyrate + NAD <-> NADH + H+ + 2-Oxobutyrate in the cytosol. 2-Hydroxybutyrate:NAD+ oxidoreductase (EC 1.1.1.27), encoded by cdc:CD196_2027.
- Propionate + ATP + CoA <-> ADP + Phosphate + Propionyl-CoA in the cytosol. Propanoate:CoA ligase (ADP-forming) (EC 6.2.1.13), encoded by tgg:A3K92_07265.
- Lactoyl-CoA <-> Acrylyl-CoA + H2O in the cytosol. Lactoyl-CoA hydro-lyase (EC 4.2.1.54), encoded by dmi:Desmer_1800 or meg:DKB62_04100 or cno:NT01CX_2368.
- Propanal + NADH + H+ <-> Optal + NAD in the cytosol. Propane-1,3-diol:NAD+ 1-oxidoreductase (EC 1.1.1.1, 1.1.1.202), encoded by pdc:CDIF630_02111.
- Glycerone-phosphate -> Phosphate + 2-Oxopropanal in the cytosol. Glycerone-Phosphate Phosphate-Lyase (Methylglyoxal-Forming) (EC 4.2.3.3), encoded by cdf:CD630_11530.